Polyketide sugar unit biosynthesis in Listeria monocytogenes N53-1
Subsystem of Path2Models BMID000000142481, a genome-scale metabolic model of Listeria monocytogenes N53-1. It holds 4 reactions and 4 genes.
The model assigns no subsystems; reactions are grouped by the KEGG pathway of their KEGG reaction, so a group may be only a fragment of its pathway. Arrows are two-way because the pipeline did not curate directions.

- H(+) + dTDP-4-dehydro-6-deoxy-L-mannose(2-) + NADPH <=> NADP(+) + dTDP-6-deoxy-beta-L-mannose in the intracellular. dTDP-6-deoxy-L-talose:NADP+ 4-oxidoreductase (EC 1.1.1.133, 1.1.1.134), encoded by BN419_1299.
- dTDP-4-dehydro-6-deoxy-L-mannose(2-) <=> dTDP-4-dehydro-6-deoxy-alpha-D-glucose in the intracellular. dTDP-4-dehydro-6-deoxy-D-glucose 3,5-epimerase (EC 5.1.3.13), encoded by BN419_1297.
- H2O + dTDP-4-dehydro-6-deoxy-alpha-D-glucose <=> dTDP-alpha-D-glucose in the intracellular. dTDPglucose 4,6-hydro-lyase (EC 4.2.1.46), encoded by BN419_1298.
- H(+) + diphosphate(3-) + dTDP-alpha-D-glucose <=> H(+) + dTTP(3-) + alpha-D-glucose 1-phosphate(2-) in the intracellular. dTTP:alpha-D-glucose-1-phosphate thymidylyltransferase (EC 2.7.7.24, 2.7.7.33), encoded by BN419_1296.

Genes: BN419_1299, BN419_1297, BN419_1298, BN419_1296